Pyruvate metabolism in an organism or community that the file does not name
Subsystem of SRR9275238.asm1 (Gibbons-Lab/2021_microbiome_course_data), a genome-scale metabolic model of an organism or community that the file does not name. It holds 14 reactions and 15 genes.
The model file names no subsystems; reactions are grouped by the subsystem or pathway that their identifiers have in BiGG, VMH, KEGG or MetaCyc, so a group may be only a fragment of its pathway.

1. Acetate kinase, EC 2.7.2.1, 2.7.2.15
   Acetate + ATP <=> Acetyl phosphate + ADP  (cytosol)
   Genes: k141_60_71 or k141_8_21
   Rhea 11352, 11353; KEGG R00315; MetaNetX MNXR95269

2. Phosphotransacetylase, EC 2.3.1.8
   Acetyl-CoA + Phosphate <=> Acetyl phosphate + CoA  (cytosol)
   Genes: k141_60_70
   Rhea 19521, 19522; KEGG R00230; MetaNetX MNXR103319

3. Alcohol dehydrogenase (L-lactaldehyde), EC 1.1.1.21, 1.1.1.6, 1.1.1.78
   L-Lactaldehyde + NAD+ <=> H+ + Methylglyoxal + NADH  (cytosol)
   Genes: k141_44_102 or k141_8_29
   KEGG R02531, R10715; MetaNetX MNXR95715

4. PANO
   H2O + Methylglyoxal + NAD+ => 2 H+ + NADH + Pyruvate  (cytosol)
   Genes: k141_8_41

5. D3AIBT
   D-3-Amino-isobutanoate + Pyruvate <=> 2-Methyl-3-oxopropanoate + L-Alanine  (cytosol)

6. Pyruvate formate lyase, EC 2.3.1.54
   CoA + Pyruvate => Acetyl-CoA + Formate  (cytosol)
   Genes: k141_60_45 or (k141_60_44 and k141_60_45)
   Rhea 11844, 11845; KEGG R00212; MetaNetX MNXR102514

7. Acetaldehyde dehydrogenase (acetylating), EC 1.2.1.10
   Acetaldehyde + CoA + NAD+ <=> Acetyl-CoA + H+ + NADH  (cytosol)
   Genes: k141_43_15 or k141_44_98
   Rhea 23288, 23289; KEGG R00228; MetaNetX MNXR95210

8. Pyruvate flavodoxin oxidoreductase, EC 1.2.7.-, 1.2.7.1
   CoA + Flavodoxin (oxidized) - obsolete + H+ + Pyruvate => Acetyl-CoA + CO2 + Flavodoxin (reduced) - obsolete  (cytosol)
   KEGG R10866; MetaNetX MNXR102515

9. Aldose reductase (acetol)
   Acetol cytosol + H+ + NADPH => (S)-Propane-1,2-diol + NADP+  (cytosol)
   Genes: k141_36_38 or k141_44_98
   MetaNetX MNXR95789

10. D-Lactaldehyde NAD+ oxidoreductase (glutathione-formylating)
   Reduced glutathione + D-Lactaldehyde + NAD+ <=> H+ + (R)-S-Lactoylglutathione + NADH  (cytosol)
   Genes: k141_44_102
   KEGG R03082; MetaNetX MNXR101009

11. Lactate racemase, EC 5.1.2.1
   L-Lactate <=> D-Lactate  (cytosol)
   Genes: k141_36_22
   Rhea 10960, 10961; KEGG R01450; MetaNetX MNXR101281

12. Sodium transport out via ABC system, EC 3.6.3.15, 3.6.3.7
   ATP [cytosol] + H2O [cytosol] + Sodium [cytosol] => ADP [cytosol] + H+ [cytosol] + Sodium [extracellular space] + Phosphate [cytosol]
   Genes: k141_5_5
   Rhea 14633, 14634; MetaNetX MNXR101802

13. Alcohol dehydrogenase  reverse rxn  acetaldehyde   ethanol, EC 1.1.1.1, 1.1.1.71
   Acetaldehyde + H+ + NADH <=> Ethanol + NAD+  (cytosol)
   Genes: k141_44_102 or k141_5_1 or k141_8_5
   Rhea 25290, 25291; KEGG R00754; MetaNetX MNXR95725

14. Alcohol dehydrogenase (ethanol), EC 1.1.1.1, 1.1.1.71
   Ethanol + NAD+ <=> Acetaldehyde + H+ + NADH  (cytosol)
   Genes: k141_43_15 or k141_44_102 or k141_44_98 or k141_5_1 or k141_8_5
   Rhea 25290, 25291; KEGG R00754; MetaNetX MNXR95725

Genes: k141_43_15, k141_44_98, k141_60_71, k141_8_21, k141_44_102, k141_8_29, k141_5_1, k141_8_5, k141_36_38, k141_36_22, k141_5_5, k141_8_41, k141_60_45, k141_60_44, k141_60_70